One subsystem of No description (dengxiao01/model_contorl), a genome-scale metabolic model of Methanosarcina acetivorans C2A: 3 reactions and 1 gene.
The model file names no subsystems; reactions are grouped by the subsystem or pathway that their identifiers have in BiGG, VMH, KEGG or MetaCyc, so a group may be only a fragment of its pathway.

1. mnxr114152, EC 2.4.2.57
   CMP + phosphate <=> alpha-D-ribose 1,5-bisphosphate + cytosine  (generic compartment 1)
   Genes: MA_RS16920 [MA_3242]

2. mnxr114151, EC 2.4.2.57
   adenine + alpha-D-ribose 1,5-bisphosphate <=> AMP + phosphate  (generic compartment 1)
   Genes: MA_RS16920 [MA_3242]

3. mnxr114153, EC 2.4.2.57
   UMP + phosphate <=> uracil + alpha-D-ribose 1,5-bisphosphate  (generic compartment 1)
   Genes: MA_RS16920 [MA_3242]

Subsystem: nucleoside and nucleotide degradation (archaea)